Alanine, aspartate and glutamate metabolism in Fusobacterium vincentii ChDC F8
Subsystem of 1307427.5 (emmamglass/PATHGENN), a genome-scale metabolic model of Fusobacterium vincentii ChDC F8. It holds 13 reactions and 14 genes.
The model file names no subsystems; reactions are grouped by the subsystem or pathway that their identifiers have in BiGG, VMH, KEGG or MetaCyc, so a group may be only a fragment of its pathway.
Identifiers like fnc:HMPREF0946_00732 are KEGG genes, often of other species, which seem to stand in for this genome's matching genes.

1. 1-Pyrroline-5-Carboxylate Dehydrogenase (rxn20649_c), EC 1.5.1.12
   2 H2O + NAD + 1-Pyrroline-5-carboxylate => NADH + L-Glutamate + H+  (cytosol)

2. Glutamate-Ammonia Ligase (rxn19836_c), EC 6.3.1.2
   ATP + NH3 + L-Glutamate => ADP + Phosphate + L-Glutamine + H+  (cytosol)
   Genes: fnc:HMPREF0946_00732

3. GLUN (rxn30680_c), EC 3.5.1.2, 3.5.1.38, 6.3.5.4
   H2O + L-Glutamine => NH3 + L-Glutamate  (cytosol)
   Genes: fpei:C4N17_05590 or fnc:HMPREF0946_01413 or fnt:HMPREF0405_01862

4. GOGAT (rxn27889_c), EC 1.4.1.13
   NADP + 2 L-Glutamate <=> NADPH + 2-Oxoglutarate + L-Glutamine + H+  (cytosol)
   Genes: fgo:C4N16_06300

5. Glutamate Dehydrogenase 2 (rxn27887_c), EC 1.4.1.3, 1.4.1.4
   H2O + NADP + L-Glutamate <=> NADPH + NH3 + 2-Oxoglutarate + H+  (cytosol)
   Genes: fgo:C4N16_06300

6. 2-oxoglutarate-glutamate aminotransferase (rxn30355_c), EC 2.6.1.1
   2-Oxoglutarate + L-Aspartate <=> L-Glutamate + Oxaloacetate  (cytosol)
   Genes: fnc:HMPREF0946_00599

7. Glucosamine--Fructose-6-Phosphate Aminotransferase (Isomerizing) (rxn32371_c), EC 2.6.1.16
   L-Glutamine + D-fructose-6-phosphate <=> L-Glutamate + D-Glucosamine phosphate  (cytosol)
   Genes: fte:Fluta_0895 or fnc:HMPREF0946_00007

8. ALT (rxn38029_c), EC 2.6.1.2
   2-Oxoglutarate + L-Alanine <=> Pyruvate + L-Glutamate  (cytosol)
   Genes: bks:BBKW_1024

9. L-Glutamate:NAD+ oxidoreductase (deaminating) (rxn19827_c), EC 1.4.1.2, 1.4.1.3, 1.4.1.4
   H2O + NAD + L-Glutamate <=> NADH + NH3 + 2-Oxoglutarate + H+  (cytosol)
   Genes: fnc:HMPREF0946_00042

10. L-Aspartate:ammonia ligase (AMP-forming) (rxn00340_c), EC 6.3.1.1, 6.3.5.4
   ATP + NH3 + L-Aspartate => L-Asparagine + PPi + AMP + 2 H+  (cytosol)
   Genes: fnt:HMPREF0405_00994

11. ASNN (rxn30618_c), EC 3.5.1.1, 3.5.1.38
   H2O + L-Asparagine => NH3 + L-Aspartate  (cytosol)
   Genes: fnt:HMPREF0405_01019

12. Aspartate Racemase (rxn00348_c), EC 5.1.1.13
   L-Aspartate <=> D-Aspartate  (cytosol)
   Genes: fus:HMPREF0409_00132

13. L-ASPARTATE-OXIDASE-RXN (rxn32053_c), EC 1.4.3.16, 1.4.3.2
   H2O + O2 + L-Aspartate => NH3 + H2O2 + Oxaloacetate  (cytosol)
   Genes: fnt:HMPREF0405_01605